Styrene degradation - Legionella pneumophila subsp. pneumophila Philadelphia 1 (serogroup 1)
KEGG pathway lpn00643
Organism: Legionella pneumophila subsp. pneumophila Philadelphia 1 (serogroup 1) (Prokaryotes > Bacteria > other Gammaproteobacteria > Legionella)
The steps and any description are KEGG's general ones. This genome's genes are matched to them by orthology.
Class: Metabolism > Xenobiotics biodegradation and metabolism

Reactions
- Homogentisate => 4-Maleylacetoacetate. Homogentisate + Oxygen <=> 4-Maleylacetoacetate (R02519, EC 1.13.11.5). Catalysed by homogentisate 1,2-dioxygenase: lpg1285.
- 4-Maleylacetoacetate <=> 4-Fumarylacetoacetate (R03181, EC 5.2.1.2). Catalysed by maleylacetoacetate isomerase: lpg2280.
- 4-Fumarylacetoacetate => Fumarate + Acetoacetate. Acetoacetate + Fumarate <=> 4-Fumarylacetoacetate + H2O (R01364, EC 3.7.1.2). Catalysed by fumarylacetoacetate (FAA) hydrolase: lpg2279.
- Acrylamide => Acrylic acid. Acrylic acid + Ammonia <=> Acrylamide + H2O (R05551, EC 3.5.1.4). Catalysed by amidase: amiC (lpg2852), lpg2355.
- 2-Phenylacetamide => Phenylacetic acid. 2-Phenylacetamide + H2O <=> Phenylacetic acid + Ammonia (R02540, EC 3.5.1.4). Catalysed by amidase: amiC, lpg2355.
